Citrate cycle (TCA cycle) in Agathobacter rectalis ATCC 33656
Subsystem of 515619.6 (emmamglass/PATHGENN), a genome-scale metabolic model of Agathobacter rectalis ATCC 33656. It holds 6 reactions and 8 genes.
The model file names no subsystems; reactions are grouped by the subsystem or pathway that their identifiers have in BiGG, VMH, KEGG or MetaCyc, so a group may be only a fragment of its pathway.
The model names genes by KEGG entries, such as ere:EUBREC_0009. These are probably homologs, not this organism's own genes.

1. Fumarate Hydratase (rxn33856_c), EC 4.2.1.2
   L-Malate <=> H2O + Fumarate  (cytosol)
   Genes: ere:EUBREC_0009 or ere:EUBREC_0007

2. Citrate Synthase (rxn34204_c), EC 2.3.3.1, 2.3.3.16, 2.3.3.3
   H2O + Acetyl-CoA + Oxaloacetate => Citrate + CoA + H+  (cytosol)
   Genes: ere:EUBREC_1970 or ere:EUBREC_1175 or ere:EUBREC_3489

3. Aconitate Hydratase (rxn33231_c), EC 4.2.1.3, 4.2.1.4
   Citrate <=> H2O + cis-Aconitate  (cytosol)
   Genes: ere:EUBREC_0024 or hyf:DTO96_101282

4. Aconitate Hydratase, Cytoplasmic, Putative / Citrate Hydro-Lyase/Aconitase, Putative (rxn34304_c), EC 4.2.1.3
   cis-Aconitate + H2O <=> Isocitrate  (cytosol)
   Genes: ere:EUBREC_0024 or hyf:DTO96_101282

5. Isocitrate:Nadp+ Oxidoreductase (rxn32171_c), EC 1.1.1.42
   NADP + Isocitrate <=> NADPH + H+ + Oxalosuccinate  (cytosol)
   Genes: ere:EUBREC_1968

6. IDH (ambiguous) (rxn25051_c), EC 1.1.1.42, 4.1.1.-
   Oxalosuccinate + H+ => CO2 + 2-Oxoglutarate  (cytosol)
   Genes: ere:EUBREC_1968

Genes: ere:EUBREC_0009, ere:EUBREC_0007, ere:EUBREC_1970, ere:EUBREC_1175, ere:EUBREC_3489, ere:EUBREC_0024, hyf:DTO96_101282, ere:EUBREC_1968